# Nucleotide metabolism - Methylophaga nitratireducenticrescens
KEGG pathway mej01232
Organism: Methylophaga nitratireducenticrescens (Prokaryotes > Bacteria > other Gammaproteobacteria > Methylophaga)
Derived from the reference map by orthology, which does not show that the pathway is active here.
Class: Pathway map

[Deoxyribonucleotide biosynthesis, ADP/GDP/CDP/UDP => dATP/dGTP/dCTP/dUTP (module M00053, complete in this genome)]
Step 1: ADP => dADP. dADP + Thioredoxin disulfide + H2O <=> Thioredoxin + ADP (R02017, EC 1.17.4.1). Catalysed by ribonucleoside-diphosphate reductase alpha chain: Q7A_1864; ribonucleoside-diphosphate reductase beta chain: Q7A_1863.
Step 2: dADP <=> dATP. ATP + dADP <=> ADP + dATP (R01137, EC 2.7.4.6). Catalysed by nucleoside-diphosphate kinase: Q7A_2564.
Step 3: New starting compound: GDP => dGDP. dGDP + Thioredoxin disulfide + H2O <=> GDP + Thioredoxin (R02019, EC 1.17.4.1). Catalysed by ribonucleoside-diphosphate reductase alpha chain: Q7A_1864; ribonucleoside-diphosphate reductase beta chain: Q7A_1863.
Step 4: dGDP <=> dGTP. ATP + dGDP <=> ADP + dGTP (R01857, EC 2.7.4.6). Catalysed by nucleoside-diphosphate kinase: Q7A_2564.
Step 5: New starting compound: CDP => dCDP. dCDP + Thioredoxin disulfide + H2O <=> Thioredoxin + CDP (R02024, EC 1.17.4.1). Catalysed by ribonucleoside-diphosphate reductase alpha chain: Q7A_1864; ribonucleoside-diphosphate reductase beta chain: Q7A_1863.
Step 6: dCDP <=> dCTP. ATP + dCDP <=> ADP + dCTP (R02326, EC 2.7.4.6). Catalysed by nucleoside-diphosphate kinase: Q7A_2564.
Step 7: New starting compound: UDP <=> dUDP. dUDP + Thioredoxin disulfide + H2O <=> Thioredoxin + UDP (R02018, EC 1.17.4.1). Catalysed by ribonucleoside-diphosphate reductase alpha chain: Q7A_1864; ribonucleoside-diphosphate reductase beta chain: Q7A_1863.
Step 8: dUDP <=> dUTP. ATP + dUDP <=> ADP + dUTP (R02331, EC 2.7.4.6). Catalysed by nucleoside-diphosphate kinase: Q7A_2564.

[Pyrimidine deoxyribonucleotide biosynthesis, UDP => dTTP (module M00938, complete in this genome)]
Step 1: UDP <=> dUDP. Reaction R02018 (Q7A_1864, Q7A_1863), as in step 7 of module M00053.
Step 2: dUDP <=> dUTP. Reaction R02331 (Q7A_2564), as in step 8 of module M00053.
Step 3: dUTP => dUMP. dUTP + H2O <=> dUMP + Diphosphate (R02100, EC 3.6.1.23). Catalysed by dUTP diphosphatase: Q7A_2419.
Step 4: dUMP => dTMP. dUMP + 5,10-Methylenetetrahydrofolate <=> Dihydrofolate + dTMP (R02101, EC 2.1.1.45). Catalysed by thymidylate synthase: Q7A_110.
Step 5: dTMP => dTDP. ATP + dTMP <=> ADP + dTDP (R02094, EC 2.7.4.9). Catalysed by dTMP kinase: Q7A_2009.
Step 6: dTDP <=> dTTP. ATP + dTDP <=> ADP + dTTP (R02093, EC 2.7.4.6). Catalysed by nucleoside-diphosphate kinase: Q7A_2564.

[Guanine ribonucleotide biosynthesis, IMP => GDP,GTP (module M00050, complete in this genome)]
Step 1: IMP => Xanthosine 5'-phosphate. IMP + NAD+ + H2O <=> Xanthosine 5'-phosphate + NADH + H+ (R01130, EC 1.1.1.205). Catalysed by IMP dehydrogenase: Q7A_780.
Step 2: Xanthosine 5'-phosphate => GMP. ATP + Xanthosine 5'-phosphate + Ammonia <=> AMP + Diphosphate + GMP (R01230, EC 6.3.5.2). Catalysed by GMP synthase (glutamine-hydrolysing): Q7A_779. Alternatively: ATP + Xanthosine 5'-phosphate + L-Glutamine + H2O <=> AMP + Diphosphate + GMP + L-Glutamate (R01231, EC 6.3.5.2). Catalysed by GMP synthase (glutamine-hydrolysing): Q7A_779.
Step 3: GMP <=> GDP. ATP + GMP <=> ADP + GDP (R00332, EC 2.7.4.8). Catalysed by guanylate kinase: Q7A_3039.
Step 4: GDP <=> GTP. ATP + GDP <=> ADP + GTP (R00330, EC 2.7.4.6). Catalysed by nucleoside-diphosphate kinase: Q7A_2564.

[Pyrimidine ribonucleotide biosynthesis, UMP => UDP/UTP,CDP/CTP (module M00052, complete in this genome)]
Step 1: UMP <=> UDP. ATP + UMP <=> ADP + UDP (R00158, EC 2.7.4.22). Catalysed by uridylate kinase: Q7A_1130.
Step 2: UDP <=> UTP. ATP + UDP <=> ADP + UTP (R00156, EC 2.7.4.6). Catalysed by nucleoside-diphosphate kinase: Q7A_2564.
Step 3: UTP => CTP. ATP + UTP + Ammonia <=> ADP + Orthophosphate + CTP (R00571, EC 6.3.4.2). Catalysed by CTP synthase: pyrG (Q7A_1520). Alternatively: ATP + UTP + L-Glutamine + H2O <=> ADP + Orthophosphate + CTP + L-Glutamate (R00573, EC 6.3.4.2). Catalysed by CTP synthase: pyrG.
Step 4: CTP <=> CDP. ATP + CDP <=> ADP + CTP (R00570, EC 2.7.4.6). Catalysed by nucleoside-diphosphate kinase: Q7A_2564.

[Adenine ribonucleotide biosynthesis, IMP => ADP,ATP (module M00049, complete in this genome)]
Step 1: IMP => N6-(1,2-Dicarboxyethyl)-AMP. GTP + IMP + L-Aspartate <=> GDP + Orthophosphate + N6-(1,2-Dicarboxyethyl)-AMP (R01135, EC 6.3.4.4). Catalysed by adenylosuccinate synthase: Q7A_2280.
Step 2: N6-(1,2-Dicarboxyethyl)-AMP => AMP. N6-(1,2-Dicarboxyethyl)-AMP <=> Fumarate + AMP (R01083, EC 4.3.2.2). Catalysed by adenylosuccinate lyase: Q7A_2076.
Step 3: AMP <=> ADP. ATP + AMP <=> 2 ADP (R00127, EC 2.7.4.3). Catalysed by adenylate kinase: Q7A_2985.
Step 4: ADP <=> ATP. ATP + NDP <=> ADP + Nucleoside triphosphate (R00331, EC 2.7.4.6). Catalysed by nucleoside-diphosphate kinase: Q7A_2564.

[Adenine ribonucleotide degradation, AMP => Urate (module M00958, partly present)]
Step 1: AMP => IMP. Reaction R00181. No gene is listed for this step.
Step 2: IMP => Inosine. IMP + H2O <=> Inosine + Orthophosphate (R01126, EC 3.1.3.5). Catalysed by 5'-nucleotidase: Q7A_2029; 5'/3'-nucleotidase: Q7A_904.
Step 3: From the substrate of step 1: AMP => Adenosine. AMP + H2O <=> Adenosine + Orthophosphate (R00183, EC 3.1.3.5). Catalysed by 5'-nucleotidase: Q7A_2029; 5'/3'-nucleotidase: Q7A_904.
Step 4: Adenosine => Inosine. Adenosine + H2O <=> Inosine + Ammonia (R01560, EC 3.5.4.4). Catalysed by purine-nucleoside/S-methyl-5'-thioadenosine phosphorylase / adenosine deaminase: Q7A_2453.
Step 5: Inosine <=> Hypoxanthine. Inosine + Orthophosphate <=> Hypoxanthine + alpha-D-Ribose 1-phosphate (R01863, EC 2.4.2.1). Catalysed by purine-nucleoside/S-methyl-5'-thioadenosine phosphorylase / adenosine deaminase: Q7A_2453; purine/pyrimidine-nucleoside phosphorylase: Q7A_2708.
Step 6: Hypoxanthine => Xanthine. Reaction R01768 or R01769. No gene is listed for this step.
Step 7: Xanthine => Urate. Reaction R02103 or R02107. No gene is listed for this step.

[Guanine ribonucleotide degradation, GMP => Urate (module M00959, partly present)]
Step 1: GMP => Guanosine. GMP + H2O <=> Guanosine + Orthophosphate (R01227, EC 3.1.3.5). Catalysed by 5'-nucleotidase: Q7A_2029; 5'/3'-nucleotidase: Q7A_904.
Step 2: Guanosine <=> Guanine. Guanosine + Orthophosphate <=> Guanine + alpha-D-Ribose 1-phosphate (R02147, EC 2.4.2.1). Catalysed by purine-nucleoside/S-methyl-5'-thioadenosine phosphorylase / adenosine deaminase: Q7A_2453; purine/pyrimidine-nucleoside phosphorylase: Q7A_2708.
Step 3: Guanine => Xanthine. Reaction R01676. No gene is listed for this step.
Step 4: Xanthine => Urate. Reaction R02103 or R02107. No gene is listed for this step.

[Further reactions]
AMP => Adenine. AMP + H2O <=> Adenine + D-Ribose 5-phosphate (R00182, EC 3.2.2.4). Catalysed by pyrimidine/purine-5'-nucleotide nucleosidase: Q7A_599.
Adenine <=> AMP. AMP + Diphosphate <=> Adenine + 5-Phospho-alpha-D-ribose 1-diphosphate (R00190, EC 2.4.2.7). Catalysed by adenine phosphoribosyltransferase: Q7A_2100.
Hypoxanthine => IMP. IMP + Diphosphate <=> Hypoxanthine + 5-Phospho-alpha-D-ribose 1-diphosphate (R01132, EC 2.4.2.8). Catalysed by hypoxanthine phosphoribosyltransferase: Q7A_1239.
dGMP => Deoxyguanosine. dGMP + H2O <=> Deoxyguanosine + Orthophosphate (R01968, EC 3.1.3.5). Catalysed by 5'-nucleotidase: Q7A_2029; 5'/3'-nucleotidase: Q7A_904.
Guanine => GMP. GMP + Diphosphate <=> Guanine + 5-Phospho-alpha-D-ribose 1-diphosphate (R01229, EC 2.4.2.8). Catalysed by hypoxanthine phosphoribosyltransferase: Q7A_1239.
dGMP <=> dGDP. ATP + dGMP <=> ADP + dGDP (R02090, EC 2.7.4.8). Catalysed by guanylate kinase: Q7A_3039.
CMP => Cytosine. CMP + H2O <=> Cytosine + D-Ribose 5-phosphate (R00510, EC 3.2.2.10). Catalysed by pyrimidine/purine-5'-nucleotide nucleosidase: Q7A_599.
Uracil => UMP. UMP + Diphosphate <=> Uracil + 5-Phospho-alpha-D-ribose 1-diphosphate (R00966, EC 2.4.2.9). Catalysed by pyrimidine operon attenuation protein / uracil phosphoribosyltransferase: Q7A_259.
UMP => Uridine. UMP + H2O <=> Uridine + Orthophosphate (R00963, EC 3.1.3.5). Catalysed by 5'-nucleotidase: Q7A_2029; 5'/3'-nucleotidase: Q7A_904.
UMP => Uracil. UMP + H2O <=> Uracil + D-Ribose 5-phosphate (R12955, EC 3.2.2.10). Catalysed by pyrimidine/purine-5'-nucleotide nucleosidase: Q7A_599.
Uridine <=> Uracil. Uridine + Orthophosphate <=> Uracil + alpha-D-Ribose 1-phosphate (R01876, EC 2.4.2.2). Catalysed by purine/pyrimidine-nucleoside phosphorylase: Q7A_2708.
CMP => Cytidine. CMP + H2O <=> Cytidine + Orthophosphate (R00511, EC 3.1.3.5). Catalysed by 5'-nucleotidase: Q7A_2029; 5'/3'-nucleotidase: Q7A_904.
CMP <=> CDP. ATP + CMP <=> ADP + CDP (R00512, EC 2.7.4.25). Catalysed by CMP/dCMP kinase: Q7A_1333.
Cytidine <=> Cytosine. Cytidine + Orthophosphate <=> Cytosine + alpha-D-Ribose 1-phosphate (R02296, EC 2.4.2.2). Catalysed by purine/pyrimidine-nucleoside phosphorylase: Q7A_2708.
dUMP => dUDP. ATP + dUMP <=> ADP + dUDP (R02098, EC 2.7.4.9). Catalysed by dTMP kinase: Q7A_2009.
dUMP => Deoxyuridine. dUMP + H2O <=> Deoxyuridine + Orthophosphate (R02102, EC 3.1.3.5). Catalysed by 5'-nucleotidase: Q7A_2029; 5'/3'-nucleotidase: Q7A_904.
dCMP => Deoxycytidine. dCMP + H2O <=> Deoxycytidine + Orthophosphate (R01664, EC 3.1.3.5). Catalysed by 5'-nucleotidase: Q7A_2029; 5'/3'-nucleotidase: Q7A_904.
dCMP <=> dCDP. ATP + dCMP <=> ADP + dCDP (R01665, EC 2.7.4.25). Catalysed by CMP/dCMP kinase: Q7A_1333.
dCTP => dUTP. dCTP + H2O <=> dUTP + Ammonia (R02325, EC 3.5.4.13). Catalysed by dCTP deaminase: Q7A_1608.
dTMP => Thymidine. dTMP + H2O <=> Thymidine + Orthophosphate (R01569, EC 3.1.3.5). Catalysed by 5'-nucleotidase: Q7A_2029; 5'/3'-nucleotidase: Q7A_904.
dTMP => Thymine. dTMP + H2O <=> Thymine + 2-Deoxy-D-ribose 1-phosphate (R12956, EC 3.2.2.10). Catalysed by pyrimidine/purine-5'-nucleotide nucleosidase: Q7A_599.
Thymidine <=> Thymine. Thymidine + Orthophosphate <=> Thymine + 2-Deoxy-D-ribose 1-phosphate (R01570, EC 2.4.2.2). Catalysed by purine/pyrimidine-nucleoside phosphorylase: Q7A_2708.
dTTP => dTMP. dTTP + H2O <=> dTMP + Diphosphate (R11323, EC 3.6.1.9, 3.6.1.-). Catalysed by nucleoside triphosphate diphosphatase: Q7A_1889; nucleoside triphosphate pyrophosphatase: Q7A_1283.
Adenosine <=> AMP. ATP + Adenosine <=> ADP + AMP (R00185, EC 2.7.1.20). Catalysed by adenosine kinase: Q7A_981.
Adenosine <=> Adenine. Adenosine + Orthophosphate <=> Adenine + alpha-D-Ribose 1-phosphate (R01561, EC 2.4.2.1). Catalysed by purine-nucleoside/S-methyl-5'-thioadenosine phosphorylase / adenosine deaminase: Q7A_2453; purine/pyrimidine-nucleoside phosphorylase: Q7A_2708.
Xanthine => Xanthosine 5'-phosphate. Xanthosine 5'-phosphate + Diphosphate <=> Xanthine + 5-Phospho-alpha-D-ribose 1-diphosphate (R02142, EC 2.4.2.8). Catalysed by hypoxanthine phosphoribosyltransferase: Q7A_1239.
Xanthosine 5'-phosphate => Xanthosine. Xanthosine 5'-phosphate + H2O <=> Xanthosine + Orthophosphate (R02719, EC 3.1.3.5). Catalysed by 5'-nucleotidase: Q7A_2029; 5'/3'-nucleotidase: Q7A_904.
Xanthosine <=> Xanthine. Xanthosine + Orthophosphate <=> Xanthine + alpha-D-Ribose 1-phosphate (R02297, EC 2.4.2.1). Catalysed by purine/pyrimidine-nucleoside phosphorylase: Q7A_2708.
ATP => AMP. ATP + H2O <=> AMP + Diphosphate (R00087, EC 3.6.1.9). Catalysed by nucleoside triphosphate diphosphatase: Q7A_1889.
ATP => dATP. ATP + Formate <=> dATP + CO2 + H2O (R11634, EC 1.1.98.6). Catalysed by ribonucleoside-triphosphate reductase (formate): Q7A_465.
GTP => GMP. GTP + H2O <=> GMP + Diphosphate (R00426, EC 3.6.1.9). Catalysed by nucleoside triphosphate diphosphatase: Q7A_1889.
GTP => dGTP. GTP + Formate <=> dGTP + CO2 + H2O (R11633, EC 1.1.98.6). Catalysed by ribonucleoside-triphosphate reductase (formate): Q7A_465.
UTP => UMP. UTP + H2O <=> UMP + Diphosphate (R00662, EC 3.6.1.9, 3.6.1.-). Catalysed by nucleoside triphosphate diphosphatase: Q7A_1889; nucleoside triphosphate pyrophosphatase: Q7A_1283.
UTP => dUTP. UTP + Formate <=> dUTP + CO2 + H2O (R11635, EC 1.1.98.6). Catalysed by ribonucleoside-triphosphate reductase (formate): Q7A_465.
CTP => CMP. CTP + H2O <=> CMP + Diphosphate (R00515, EC 3.6.1.9, 3.6.1.-). Catalysed by nucleoside triphosphate diphosphatase: Q7A_1889; nucleoside triphosphate pyrophosphatase: Q7A_1283.
CTP => dCTP. CTP + Formate <=> dCTP + CO2 + H2O (R11636, EC 1.1.98.6). Catalysed by ribonucleoside-triphosphate reductase (formate): Q7A_465.
XTP => Xanthosine 5'-phosphate. XTP + H2O <=> Xanthosine 5'-phosphate + Diphosphate (R02720, EC 3.6.1.66). Catalysed by XTP/dITP diphosphohydrolase: rdgB (Q7A_3059).
dIDP <=> dITP. ATP + dIDP <=> ADP + dITP (R03530, EC 2.7.4.6). Catalysed by nucleoside-diphosphate kinase: Q7A_2564.
dITP => 2'-Deoxyinosine 5'-phosphate. dITP + H2O <=> 2'-Deoxyinosine 5'-phosphate + Diphosphate (R03531, EC 3.6.1.66). Catalysed by XTP/dITP diphosphohydrolase: rdgB.
2'-Deoxyinosine 5'-phosphate => Deoxyinosine. 2'-Deoxyinosine 5'-phosphate + H2O <=> Deoxyinosine + Orthophosphate (R12958, EC 3.1.3.5). Catalysed by 5'-nucleotidase: Q7A_2029; 5'/3'-nucleotidase: Q7A_904.
IDP <=> ITP. ATP + IDP <=> ADP + ITP (R00722, EC 2.7.4.6). Catalysed by nucleoside-diphosphate kinase: Q7A_2564.
dAMP <=> dADP. ATP + dAMP <=> ADP + dADP (R01547, EC 2.7.4.3). Catalysed by adenylate kinase: Q7A_2985.
dAMP => Deoxyadenosine. dAMP + H2O <=> Deoxyadenosine + Orthophosphate (R02088, EC 3.1.3.5). Catalysed by 5'-nucleotidase: Q7A_2029; 5'/3'-nucleotidase: Q7A_904.

[Modules complete in this genome]
Adenine ribonucleotide biosynthesis, IMP => ADP,ATP (M00049)
Guanine ribonucleotide biosynthesis, IMP => GDP,GTP (M00050)
Pyrimidine ribonucleotide biosynthesis, UMP => UDP/UTP,CDP/CTP (M00052)
Deoxyribonucleotide biosynthesis, ADP/GDP/CDP/UDP => dATP/dGTP/dCTP/dUTP (M00053)
Pyrimidine deoxyribonucleotide biosynthesis, UDP => dTTP (M00938)
